A KEGG organism pathway
Organism: Bernardetia litoralis (Prokaryotes > Bacteria > Bacteroidota > Bernardetia) (part 4 of 6)
Derived from the reference map by orthology, which does not show that the pathway is active here.

[Reaction sequence 57]
5) 4-Fumarylacetoacetate <=> Acetoacetate + Fumarate. Acetoacetate + Fumarate <=> 4-Fumarylacetoacetate + H2O (R01364, EC 3.7.1.2). Catalysed by fumarylacetoacetase: Fleli_2616.

[Reaction sequence 58 (genes listed for only part of it)]
1) AMP <=> IMP. Reaction R00181. No gene is listed for this step.
2) IMP <=> Inosine. IMP + H2O <=> Inosine + Orthophosphate (R01126, EC 3.1.3.5). Catalysed by 5'/3'-nucleotidase: Fleli_2553.
3) From the substrate of step 1: AMP <=> Adenosine. AMP + H2O <=> Adenosine + Orthophosphate (R00183, EC 3.1.3.5). Catalysed by 5'/3'-nucleotidase: Fleli_2553.
4) Adenosine <=> Inosine. Adenosine + H2O <=> Inosine + Ammonia (R01560, EC 3.5.4.4). Catalysed by adenosine deaminase: Fleli_2431.
5) Inosine <=> Hypoxanthine. Inosine + Orthophosphate <=> Hypoxanthine + alpha-D-Ribose 1-phosphate (R01863, EC 2.4.2.1). Catalysed by purine-nucleoside phosphorylase: Fleli_3811.
6) Hypoxanthine <=> Xanthine. Reaction R01768 or R01769. No gene is listed for this step.
7) Xanthine <=> Urate. Reaction R02103 or R02107. No gene is listed for this step.

[Reaction sequence 59 (genes listed for only part of it)]
1) D-Fructose 6-phosphate <=> D-Glucosamine 6-phosphate. L-Glutamine + D-Fructose 6-phosphate <=> L-Glutamate + D-Glucosamine 6-phosphate (R00768, EC 2.6.1.16). Catalysed by glutamine---fructose-6-phosphate transaminase (isomerizing): Fleli_0041.
2) D-Glucosamine 6-phosphate <=> alpha-D-Glucosamine 1-phosphate. Reaction R02060. No gene is listed for this step.
3) alpha-D-Glucosamine 1-phosphate <=> N-Acetyl-alpha-D-glucosamine 1-phosphate. Reaction R05332. No gene is listed for this step.
4) N-Acetyl-alpha-D-glucosamine 1-phosphate <=> UDP-N-acetyl-alpha-D-glucosamine. Reaction R00416. No gene is listed for this step.
5) UDP-N-acetyl-alpha-D-glucosamine <=> UDP-N-acetyl-3-(1-carboxyvinyl)-D-glucosamine. Phosphoenolpyruvate + UDP-N-acetyl-alpha-D-glucosamine <=> UDP-N-acetyl-3-(1-carboxyvinyl)-D-glucosamine + Orthophosphate (R00660, EC 2.5.1.7). Catalysed by UDP-N-acetylglucosamine 1-carboxyvinyltransferase: Fleli_3614.
6) UDP-N-acetyl-3-(1-carboxyvinyl)-D-glucosamine <=> UDP-N-acetylmuramate. UDP-N-acetylmuramate + NAD+ <=> UDP-N-acetyl-3-(1-carboxyvinyl)-D-glucosamine + NADH + H+ (R03191, EC 1.3.1.98). Catalysed by UDP-N-acetylmuramate dehydrogenase: Fleli_2413. Alternatively: UDP-N-acetylmuramate + NADP+ <=> UDP-N-acetyl-3-(1-carboxyvinyl)-D-glucosamine + NADPH + H+ (R03192, EC 1.3.1.98). Catalysed by UDP-N-acetylmuramate dehydrogenase: Fleli_2413.

[Reaction sequence 60]
1) Chorismate <=> Prephenate (R01715, EC 5.4.99.5). Catalysed by chorismate mutase: Fleli_0302; chorismate mutase: Fleli_2689.
2) Prephenate <=> Phenylpyruvate. Prephenate <=> Phenylpyruvate + H2O + CO2 (R01373, EC 4.2.1.51). Catalysed by prephenate dehydratase: Fleli_0303.
3) Phenylpyruvate <=> L-Phenylalanine. L-Phenylalanine + 2-Oxoglutarate <=> Phenylpyruvate + L-Glutamate (R00694, EC 2.6.1.1, 2.6.1.9). Catalysed by aspartate aminotransferase: Fleli_0832; histidinol-phosphate aminotransferase: Fleli_3882.

[Reaction sequence 61 (genes listed for only part of it)]
1) Phosphoenolpyruvate <=> (2R)-O-Phospho-3-sulfolactate. (2R)-O-Phospho-3-sulfolactate <=> Sulfite + Phosphoenolpyruvate (R07476, EC 4.4.1.19). Catalysed by phosphosulfolactate synthase: Fleli_2960.
2) (2R)-O-Phospho-3-sulfolactate <=> (2R)-3-Sulfolactate. (2R)-O-Phospho-3-sulfolactate + H2O <=> (2R)-3-Sulfolactate + Orthophosphate (R05789, EC 3.1.3.71). Catalysed by 2-phosphosulfolactate phosphatase: Fleli_1069.
3) (2R)-3-Sulfolactate <=> 3-Sulfopyruvate. (2R)-3-Sulfolactate + NAD+ <=> 3-Sulfopyruvate + NADH + H+ (R07136, EC 1.1.1.37). Catalysed by malate dehydrogenase: Fleli_1366.
4) 3-Sulfopyruvate <=> Sulfoacetaldehyde. Reaction R05774. No gene is listed for this step.
5) Sulfoacetaldehyde <=> Coenzyme M. Reaction R09153. No gene is listed for this step.

[Reaction sequence 62 (genes listed for only part of it)]
1) Tetrahydrofolate <=> 5,10-Methylenetetrahydrofolate. 5,10-Methylenetetrahydrofolate + Glycine + H2O <=> Tetrahydrofolate + L-Serine (R00945, EC 2.1.2.1). Catalysed by glycine hydroxymethyltransferase: Fleli_1473.
2) 5,10-Methylenetetrahydrofolate <=> 5,10-Methenyltetrahydrofolate. 5,10-Methylenetetrahydrofolate + NADP+ <=> 5,10-Methenyltetrahydrofolate + NADPH (R01220, EC 1.5.1.5). Catalysed by methylenetetrahydrofolate dehydrogenase (NADP+) / methenyltetrahydrofolate cyclohydrolase: Fleli_1732.
3) 5,10-Methenyltetrahydrofolate <=> 10-Formyltetrahydrofolate. 5,10-Methenyltetrahydrofolate + H2O <=> 10-Formyltetrahydrofolate + H+ (R01655, EC 3.5.4.9). Catalysed by methylenetetrahydrofolate dehydrogenase (NADP+) / methenyltetrahydrofolate cyclohydrolase: Fleli_1732.
4) 10-Formyltetrahydrofolate <=> Tetrahydrofolate. Reaction R00943. No gene is listed for this step.

[Reaction sequence 63]
1) Propanoyl-CoA <=> (S)-Methylmalonyl-CoA. ATP + Propanoyl-CoA + HCO3- <=> ADP + Orthophosphate + (S)-Methylmalonyl-CoA (R01859, EC 6.4.1.3). Catalysed by propionyl-CoA carboxylase beta subunit: Fleli_2133.
2) (S)-Methylmalonyl-CoA <=> (R)-Methylmalonyl-CoA. (R)-Methylmalonyl-CoA <=> (S)-Methylmalonyl-CoA (R02765, EC 5.1.99.1). Catalysed by methylmalonyl-CoA/ethylmalonyl-CoA epimerase: Fleli_3147.
3) (R)-Methylmalonyl-CoA <=> Succinyl-CoA (R00833, EC 5.4.99.2). Catalysed by methylmalonyl-CoA mutase: Fleli_0025, Fleli_0690.

[Reaction sequence 64 (genes listed for only part of it)]
1) Sulfate <=> Adenylyl sulfate. ATP + Sulfate <=> Diphosphate + Adenylyl sulfate (R00529, EC 2.7.7.4). Catalysed by sulfate adenylyltransferase subunit 1: Fleli_3443; sulfate adenylyltransferase subunit 2: Fleli_3442.
2) Adenylyl sulfate <=> 3'-Phosphoadenylyl sulfate. ATP + Adenylyl sulfate <=> ADP + 3'-Phosphoadenylyl sulfate (R00509, EC 2.7.1.25). Catalysed by adenylylsulfate kinase: Fleli_0889.
3) 3'-Phosphoadenylyl sulfate <=> Sulfite. Thioredoxin + 3'-Phosphoadenylyl sulfate <=> Thioredoxin disulfide + Sulfite + Adenosine 3',5'-bisphosphate (R02021, EC 1.8.4.8). Catalysed by phosphoadenosine phosphosulfate reductase: Fleli_3441.
4) Sulfite <=> Hydrogen sulfide. Reaction R00858 or R00859. No gene is listed for this step.

[Reaction sequence 65 (genes listed for only part of it)]
1) L-Methionine <=> S-Adenosyl-L-methionine. Reaction R00177 (Fleli_3863), as in step 1 of reaction sequence 21.
2) S-Adenosyl-L-methionine <=> S-Adenosyl-L-homocysteine. Reaction R10404. No gene is listed for this step.
3) S-Adenosyl-L-homocysteine <=> S-Ribosyl-L-homocysteine. S-Adenosyl-L-homocysteine + H2O <=> S-Ribosyl-L-homocysteine + Adenine (R00194, EC 3.2.2.9). Catalysed by adenosylhomocysteine nucleosidase: Fleli_3571.
4) S-Ribosyl-L-homocysteine <=> L-Homocysteine. Reaction R01291. No gene is listed for this step.
5) L-Homocysteine <=> L-Cystathionine. Reaction R10305. No gene is listed for this step.
6) L-Cystathionine <=> L-Cysteine. L-Cystathionine + H2O <=> L-Cysteine + Ammonia + 2-Oxobutanoate (R01001, EC 4.4.1.1). Catalysed by cystathionine gamma-lyase / homocysteine desulfhydrase: Fleli_0126.

[Reaction sequence 66 (genes listed for only part of it)]
1) Glycine + NAD+ <=> ADP-5-ethyl-4-methylthiazole-2-carboxylate. Reaction R12026. No gene is listed for this step.
2) ADP-5-ethyl-4-methylthiazole-2-carboxylate <=> 2-(2-Carboxy-4-methylthiazol-5-yl)ethyl phosphate. Reaction R10711. No gene is listed for this step.
3) New starting compound: Aminoimidazole ribotide <=> 4-Amino-2-methyl-5-(phosphooxymethyl)pyrimidine. Reaction R03472. No gene is listed for this step.
4) 4-Amino-2-methyl-5-(phosphooxymethyl)pyrimidine <=> 4-Amino-5-hydroxymethyl-2-methylpyrimidine diphosphate. Reaction R04509 (Fleli_0179), as in step 3 of reaction sequence 30.
5) 4-Amino-5-hydroxymethyl-2-methylpyrimidine diphosphate + 2-(2-Carboxy-4-methylthiazol-5-yl)ethyl phosphate <=> Thiamin monophosphate. 4-Amino-5-hydroxymethyl-2-methylpyrimidine diphosphate + 2-(2-Carboxy-4-methylthiazol-5-yl)ethyl phosphate <=> Thiamin monophosphate + Diphosphate + CO2 (R10712, EC 2.5.1.3). Catalysed by thiamine-phosphate pyrophosphorylase: Fleli_0177.
6) Thiamin monophosphate <=> Thiamin diphosphate. ATP + Thiamin monophosphate <=> ADP + Thiamin diphosphate (R00617, EC 2.7.4.16). Catalysed by thiamine-monophosphate kinase: Fleli_3153.

[Reaction sequence 67 (genes listed for only part of it)]
1) 3-Phospho-D-glycerate <=> 3-Phosphonooxypyruvate. 3-Phospho-D-glycerate + NAD+ <=> 3-Phosphonooxypyruvate + NADH + H+ (R01513, EC 1.1.1.95). Catalysed by D-3-phosphoglycerate dehydrogenase / 2-oxoglutarate reductase: Fleli_1408, Fleli_2142.
2) 3-Phosphonooxypyruvate <=> O-Phospho-L-serine. O-Phospho-L-serine + 2-Oxoglutarate <=> 3-Phosphonooxypyruvate + L-Glutamate (R04173, EC 2.6.1.52). Catalysed by phosphoserine aminotransferase: Fleli_1926, Fleli_3749.
3) O-Phospho-L-serine <=> L-Serine. Reaction R00582. No gene is listed for this step.

[Reaction sequence 68 (genes listed for only part of it)]
1) L-Arginine <=> Agmatine. L-Arginine <=> Agmatine + CO2 (R00566, EC 4.1.1.19). Catalysed by arginine decarboxylase: Fleli_0733.
2) Agmatine <=> Putrescine. Reaction R01157. No gene is listed for this step.
3) New starting compound: S-Adenosyl-L-methionine <=> S-Adenosylmethioninamine. Reaction R00178. No gene is listed for this step.
4) S-Adenosylmethioninamine + Putrescine <=> Spermidine. S-Adenosylmethioninamine + Putrescine <=> 5'-Methylthioadenosine + Spermidine (R01920, EC 2.5.1.16). Catalysed by spermidine synthase: Fleli_0874, Fleli_1228.

[Reaction sequence 69 (genes listed for only part of it)]
1) GMP <=> Guanosine. GMP + H2O <=> Guanosine + Orthophosphate (R01227, EC 3.1.3.5). Catalysed by 5'/3'-nucleotidase: Fleli_2553.
2) Guanosine <=> Guanine. Guanosine + Orthophosphate <=> Guanine + alpha-D-Ribose 1-phosphate (R02147, EC 2.4.2.1). Catalysed by purine-nucleoside phosphorylase: Fleli_3811.
3) Guanine <=> Xanthine. Reaction R01676. No gene is listed for this step.
4) Xanthine <=> Urate. Reaction R02103 or R02107. No gene is listed for this step.

[Reaction sequence 70 (genes listed for only part of it)]
1) Sedoheptulose 7-phosphate <=> D-glycero-alpha-D-manno-Heptose 7-phosphate (R09769, EC 5.3.1.28). Catalysed by D-sedoheptulose 7-phosphate isomerase: Fleli_2998.
2) D-glycero-alpha-D-manno-Heptose 7-phosphate <=> D-glycero-alpha-D-manno-Heptose 1,7-bisphosphate. Reaction R09770. No gene is listed for this step.
3) D-glycero-alpha-D-manno-Heptose 1,7-bisphosphate <=> D-glycero-alpha-D-manno-Heptose 1-phosphate. D-glycero-alpha-D-manno-Heptose 1,7-bisphosphate + H2O <=> D-glycero-alpha-D-manno-Heptose 1-phosphate + Orthophosphate (R09771, EC 3.1.3.83). Catalysed by D-glycero-D-manno-heptose 1,7-bisphosphate phosphatase: Fleli_1680.
4) D-glycero-alpha-D-manno-Heptose 1-phosphate <=> GDP-D-glycero-alpha-D-manno-heptose. Reaction R09772. No gene is listed for this step.

[Reaction sequence 71 (genes listed for only part of it)]
1) Lycopene <=> delta-Carotene. Reaction R06963. No gene is listed for this step.
2) delta-Carotene <=> alpha-Carotene (R06962, EC 5.5.1.19). Catalysed by lycopene beta-cyclase: Fleli_2086.
3) alpha-Carotene <=> Zeinoxanthin. alpha-Carotene + 2 Reduced ferredoxin + H+ + Oxygen <=> Zeinoxanthin + 2 Oxidized ferredoxin + H2O (R07530, EC 1.14.15.24). Catalysed by beta-carotene 3-hydroxylase: Fleli_3595.
4) Zeinoxanthin <=> Lutein. Reaction R07531. No gene is listed for this step.

[Further reactions]
- (S)-3-Hydroxyhexadecanoyl-CoA <=> 3-Oxopalmitoyl-CoA. (S)-3-Hydroxyhexadecanoyl-CoA + NAD+ <=> 3-Oxopalmitoyl-CoA + NADH + H+ (R04737, EC 1.1.1.35). Catalysed by 3-hydroxyacyl-CoA dehydrogenase: Fleli_3467.
- 3-Oxopalmitoyl-CoA <=> Tetradecanoyl-CoA + Acetyl-CoA. Tetradecanoyl-CoA + Acetyl-CoA <=> CoA + 3-Oxopalmitoyl-CoA (R03991, EC 2.3.1.16). Catalysed by acetyl-CoA acyltransferase: Fleli_3466.
- (S)-3-Hydroxytetradecanoyl-CoA <=> 3-Oxotetradecanoyl-CoA. (S)-3-Hydroxytetradecanoyl-CoA + NAD+ <=> 3-Oxotetradecanoyl-CoA + NADH (R04739, EC 1.1.1.35). Catalysed by 3-hydroxyacyl-CoA dehydrogenase: Fleli_3467.
- 3-Oxotetradecanoyl-CoA <=> Lauroyl-CoA + Acetyl-CoA. Lauroyl-CoA + Acetyl-CoA <=> CoA + 3-Oxotetradecanoyl-CoA (R03858, EC 2.3.1.16). Catalysed by acetyl-CoA acyltransferase: Fleli_3466.
- (S)-3-Hydroxydodecanoyl-CoA <=> 3-Oxododecanoyl-CoA. (S)-3-Hydroxydodecanoyl-CoA + NAD+ <=> 3-Oxododecanoyl-CoA + NADH + H+ (R04741, EC 1.1.1.35). Catalysed by 3-hydroxyacyl-CoA dehydrogenase: Fleli_3467.
- 3-Oxododecanoyl-CoA <=> Decanoyl-CoA + Acetyl-CoA. Decanoyl-CoA + Acetyl-CoA <=> CoA + 3-Oxododecanoyl-CoA (R04742, EC 2.3.1.16). Catalysed by acetyl-CoA acyltransferase: Fleli_3466.
- (S)-Hydroxydecanoyl-CoA <=> 3-Oxodecanoyl-CoA. (S)-Hydroxydecanoyl-CoA + NAD+ <=> 3-Oxodecanoyl-CoA + NADH + H+ (R04743, EC 1.1.1.35). Catalysed by 3-hydroxyacyl-CoA dehydrogenase: Fleli_3467.
- 3-Oxodecanoyl-CoA <=> Octanoyl-CoA + Acetyl-CoA. Octanoyl-CoA + Acetyl-CoA <=> CoA + 3-Oxodecanoyl-CoA (R03778, EC 2.3.1.16). Catalysed by acetyl-CoA acyltransferase: Fleli_3466.
- (S)-3-Hydroxyoctanoyl-CoA <=> 3-Oxooctanoyl-CoA. (S)-3-Hydroxyoctanoyl-CoA + NAD+ <=> 3-Oxooctanoyl-CoA + NADH + H+ (R04745, EC 1.1.1.35). Catalysed by 3-hydroxyacyl-CoA dehydrogenase: Fleli_3467.
- 3-Oxooctanoyl-CoA <=> Hexanoyl-CoA + Acetyl-CoA. Hexanoyl-CoA + Acetyl-CoA <=> CoA + 3-Oxooctanoyl-CoA (R04747, EC 2.3.1.16). Catalysed by acetyl-CoA acyltransferase: Fleli_3466.
- (S)-Hydroxyhexanoyl-CoA <=> 3-Oxohexanoyl-CoA. (S)-Hydroxyhexanoyl-CoA + NAD+ <=> 3-Oxohexanoyl-CoA + NADH + H+ (R04748, EC 1.1.1.35). Catalysed by 3-hydroxyacyl-CoA dehydrogenase: Fleli_3467.
- 3-Oxohexanoyl-CoA <=> Butanoyl-CoA + Acetyl-CoA. Acetyl-CoA + Butanoyl-CoA <=> CoA + 3-Oxohexanoyl-CoA (R01177, EC 2.3.1.16, 2.3.1.9). Catalysed by acetyl-CoA C-acetyltransferase: Fleli_1909; acetyl-CoA acyltransferase: Fleli_3466.
- Crotonoyl-CoA <=> (S)-3-Hydroxybutanoyl-CoA. (S)-3-Hydroxybutanoyl-CoA <=> Crotonoyl-CoA + H2O (R03026, EC 4.2.1.150). Catalysed by short-chain-enoyl-CoA hydratase: Fleli_3516.
- (S)-3-Hydroxybutanoyl-CoA <=> Acetoacetyl-CoA. (S)-3-Hydroxybutanoyl-CoA + NAD+ <=> Acetoacetyl-CoA + NADH + H+ (R01975, EC 1.1.1.35). Catalysed by 3-hydroxyacyl-CoA dehydrogenase: Fleli_3467.
- 3-Oxopropanoate <=> 3-Hydroxypropanoate. 3-Hydroxypropanoate + NADP+ <=> 3-Oxopropanoate + NADPH + H+ (R09289, EC 1.1.1.-). Catalysed by 3-hydroxy acid dehydrogenase / malonic semialdehyde reductase: Fleli_2882.
- 2-Hydroxymuconate semialdehyde <=> 2-Hydroxymuconate. 2-Hydroxymuconate semialdehyde + NAD+ + H2O <=> 2-Hydroxymuconate + NADH + H+ (R02762, EC 1.2.1.85). Catalysed by aminomuconate-semialdehyde/2-hydroxymuconate-6-semialdehyde dehydrogenase: Fleli_4022.
- 2-Hydroxy-5-methyl-cis,cis-muconic semialdehyde <=> 2-Hydroxy-5-methyl-cis,cis-muconate. 2-Hydroxy-5-methyl-cis,cis-muconic semialdehyde + NAD+ + H2O <=> 2-Hydroxy-5-methyl-cis,cis-muconate + NADH + H+ (R05353, EC 1.2.1.85). Catalysed by aminomuconate-semialdehyde/2-hydroxymuconate-6-semialdehyde dehydrogenase: Fleli_4022.
- 3-Oxo-OPC8-CoA <=> OPC6-CoA. OPC6-CoA + Acetyl-CoA <=> CoA + 3-Oxo-OPC8-CoA (R07891, EC 2.3.1.16). Catalysed by acetyl-CoA acyltransferase: Fleli_3466.
- 3-Oxo-OPC6-CoA <=> OPC4-CoA. OPC4-CoA + Acetyl-CoA <=> CoA + 3-Oxo-OPC6-CoA (R07895, EC 2.3.1.16). Catalysed by acetyl-CoA acyltransferase: Fleli_3466.
- 3-Oxo-OPC4-CoA <=> (+)-7-Isojasmonic acid CoA. (+)-7-Isojasmonic acid CoA + Acetyl-CoA <=> CoA + 3-Oxo-OPC4-CoA (R07899, EC 2.3.1.16). Catalysed by acetyl-CoA acyltransferase: Fleli_3466.
- Pyruvate <=> Oxaloacetate. ATP + Pyruvate + HCO3- <=> ADP + Orthophosphate + Oxaloacetate (R00344, EC 6.4.1.1). Catalysed by pyruvate carboxylase: Fleli_3616.
- Acetoacetyl-CoA <=> (R)-3-Hydroxybutanoyl-CoA. (R)-3-Hydroxybutanoyl-CoA + NADP+ <=> Acetoacetyl-CoA + NADPH + H+ (R01977, EC 1.1.1.36). Catalysed by acetoacetyl-CoA reductase: Fleli_3186.
- (2S)-Ethylmalonyl-CoA <=> (2R)-Ethylmalonyl-CoA (R09979, EC 5.1.99.1). Catalysed by methylmalonyl-CoA/ethylmalonyl-CoA epimerase: Fleli_3147.
- 2-Oxoglutarate <=> L-Glutamate. L-Glutamate + NADP+ + H2O <=> 2-Oxoglutarate + Ammonia + NADPH + H+ (R00248, EC 1.4.1.13, 1.4.1.3). Catalysed by glutamate dehydrogenase (NAD(P)+): Fleli_1727; glutamate synthase (NADPH) large chain: Fleli_1860; glutamate synthase (NADPH) small chain: Fleli_1861.
- D-Erythrose 4-phosphate + Glycerone phosphate <=> Sedoheptulose 1,7-bisphosphate. Sedoheptulose 1,7-bisphosphate <=> Glycerone phosphate + D-Erythrose 4-phosphate (R01829, EC 4.1.2.13). Catalysed by fructose-bisphosphate aldolase, class I: Fleli_1924.
- 5'-Methylthioadenosine <=> 5-Methylthio-D-ribose. 5'-Methylthioadenosine + H2O <=> Adenine + 5-Methylthio-D-ribose (R01401, EC 3.2.2.9). Catalysed by adenosylhomocysteine nucleosidase: Fleli_3571.
- 5-Oxopentanoate <=> Glutarate. 5-Oxopentanoate + NAD+ + H2O <=> Glutarate + NADH + H+ (R02401, EC 1.2.1.20). Catalysed by succinate-semialdehyde dehydrogenase / glutarate-semialdehyde dehydrogenase: Fleli_3031.
- (S)-2-Hydroxyglutarate <=> 2-Oxoglutarate. (S)-2-Hydroxyglutarate + Quinone <=> 2-Oxoglutarate + Hydroquinone (R12217, EC 1.1.5.13). Catalysed by (S)-2-hydroxyglutarate dehydrogenase: Fleli_3345.
- Glutaryl-CoA <=> Crotonoyl-CoA. Glutaryl-CoA + Electron-transferring flavoprotein <=> Crotonoyl-CoA + Reduced electron-transferring flavoprotein + CO2 (R02488, EC 1.3.8.6). Catalysed by glutaryl-CoA dehydrogenase: Fleli_1589.
- L-2-Aminoadipate 6-semialdehyde <=> L-2-Aminoadipate (R13037). Catalysed by L-aminoadipate-semialdehyde dehydrogenase: Fleli_2863.
- alpha-D-Glucose 6-phosphate <=> beta-D-Glucose 6-phosphate (R02739, EC 5.3.1.9). Catalysed by glucose/mannose-6-phosphate isomerase: Fleli_0222.
- Uridine <=> alpha-D-Ribose 1-phosphate. Uridine + Orthophosphate <=> Uracil + alpha-D-Ribose 1-phosphate (R01876, EC 2.4.2.3). Catalysed by uridine phosphorylase: Fleli_3257.
- 2-Methoxy-6-all-trans-polyprenyl-1,4-benzoquinol <=> 5-Methoxy-2-methyl-3-(all-trans-polyprenyl)benzene-1,4-diol. S-Adenosyl-L-methionine + 2-Methoxy-6-all-trans-polyprenyl-1,4-benzoquinol <=> S-Adenosyl-L-homocysteine + 5-Methoxy-2-methyl-3-(all-trans-polyprenyl)benzene-1,4-diol (R09737, EC 2.1.1.201). Catalysed by demethylmenaquinone methyltransferase / 2-methoxy-6-polyprenyl-1,4-benzoquinol methylase: Fleli_0415.
- UDP-glucose <=> UDP-glucuronate. UDP-glucose + H2O + 2 NAD+ <=> UDP-glucuronate + 2 NADH + 2 H+ (R00286, EC 1.1.1.22). Catalysed by UDPglucose 6-dehydrogenase: Fleli_3237.
- Cob(II)yrinate a,c diamide <=> Adenosyl cobyrinate a,c diamide. 2 ATP + 2 Cob(II)yrinate a,c diamide + [Reduced NADPH---hemoprotein reductase] <=> 2 Triphosphate + 2 Adenosyl cobyrinate a,c diamide + [Oxidized NADPH---hemoprotein reductase] (R12184, EC 2.5.1.17). Catalysed by cob(I)alamin adenosyltransferase: Fleli_3231.
- N1-(5-Phospho-alpha-D-ribosyl)-5,6-dimethylbenzimidazole <=> alpha-Ribazole. N1-(5-Phospho-alpha-D-ribosyl)-5,6-dimethylbenzimidazole + H2O <=> alpha-Ribazole + Orthophosphate (R04594, EC 3.1.3.73). Catalysed by alpha-ribazole phosphatase: Fleli_0755.
- Adenosine-GDP-cobinamide + alpha-Ribazole <=> Cobamide coenzyme. Cobamide coenzyme + GMP <=> Adenosine-GDP-cobinamide + alpha-Ribazole (R05223, EC 2.7.8.26). Catalysed by adenosylcobinamide-GDP ribazoletransferase: Fleli_2809.
- Phenylacetyl-CoA <=> 2-(1,2-Epoxy-1,2-dihydrophenyl)acetyl-CoA. Phenylacetyl-CoA + Oxygen + NADPH + H+ <=> 2-(1,2-Epoxy-1,2-dihydrophenyl)acetyl-CoA + H2O + NADP+ (R09838, EC 1.14.13.149). Catalysed by ring-1,2-phenylacetyl-CoA epoxidase subunit PaaE: Fleli_0455.
- (3S)-3-Hydroxyadipyl-CoA <=> 3-Oxoadipyl-CoA. (3S)-3-Hydroxyadipyl-CoA + NAD+ <=> 3-Oxoadipyl-CoA + NADH + H+ (R06941, EC 1.1.1.157). Catalysed by 3-hydroxybutyryl-CoA dehydrogenase: Fleli_1400.
- 3-Oxoadipyl-CoA <=> Succinyl-CoA. Succinyl-CoA + Acetyl-CoA <=> CoA + 3-Oxoadipyl-CoA (R00829, EC 2.3.1.16). Catalysed by acetyl-CoA acyltransferase: Fleli_3466.
- D-Glyceraldehyde 3-phosphate + Pyruvate <=> 1-Deoxy-D-xylulose 5-phosphate. Pyruvate + D-Glyceraldehyde 3-phosphate <=> 1-Deoxy-D-xylulose 5-phosphate + CO2 (R05636, EC 2.2.1.7). Catalysed by 1-deoxy-D-xylulose-5-phosphate synthase: Fleli_1165.
- Oxaloacetate <=> L-Aspartate. L-Aspartate + 2-Oxoglutarate <=> Oxaloacetate + L-Glutamate (R00355, EC 2.6.1.1). Catalysed by aspartate aminotransferase: Fleli_0832.
- Coenzyme M 7-mercaptoheptanoylthreonine-phosphate heterodisulfide <=> Coenzyme B + Coenzyme M. Coenzyme M 7-mercaptoheptanoylthreonine-phosphate heterodisulfide + Dihydromethanophenazine <=> Coenzyme B + Coenzyme M + Methanophenazine (R04540, EC 1.8.98.1). Catalysed by heterodisulfide reductase subunit D: Fleli_1856.
- Anthraniloyl-CoA <=> 2-Methylquinolin-4-ol. Anthraniloyl-CoA + 2 Malonyl-CoA <=> 2-Methylquinolin-4-ol + 3 CO2 + 3 CoA (R12049, EC 2.3.1.-). Catalysed by acyl carrier protein: Fleli_0563, Fleli_1517.
- Indoleglycerol phosphate <=> Indole. Indoleglycerol phosphate <=> Indole + D-Glyceraldehyde 3-phosphate (R02340, EC 4.2.1.20). Catalysed by tryptophan synthase alpha chain: Fleli_2012; tryptophan synthase beta chain: Fleli_2985.
- Acetate <=> Acetyl-CoA. ATP + Acetate + CoA <=> AMP + Diphosphate + Acetyl-CoA (R00235, EC 6.2.1.1). Catalysed by acetyl-CoA synthetase: Fleli_3392.
- 5,10-Methylenetetrahydrofolate <=> 5-Methyltetrahydrofolate. 5-Methyltetrahydrofolate + NAD+ <=> 5,10-Methylenetetrahydrofolate + NADH + H+ (R07168, EC 1.5.1.54). Catalysed by methylenetetrahydrofolate reductase (NADH): Fleli_0888.
- 2-Oxo-3-hydroxy-4-phosphobutanoate <=> O-Phospho-4-hydroxy-L-threonine. O-Phospho-4-hydroxy-L-threonine + 2-Oxoglutarate <=> 2-Oxo-3-hydroxy-4-phosphobutanoate + L-Glutamate (R05085, EC 2.6.1.52). Catalysed by phosphoserine aminotransferase: Fleli_1926, Fleli_3749.
- 3-Amino-2-oxopropyl phosphate <=> Pyridoxine phosphate. 3-Amino-2-oxopropyl phosphate + 1-Deoxy-D-xylulose 5-phosphate <=> Pyridoxine phosphate + Orthophosphate + 2 H2O (R05838, EC 2.6.99.2). Catalysed by pyridoxine 5-phosphate synthase: Fleli_3387.
- Pyridoxine phosphate <=> Pyridoxal phosphate. Pyridoxine phosphate + Oxygen <=> Hydrogen peroxide + Pyridoxal phosphate (R00278, EC 1.4.3.5). Catalysed by pyridoxamine 5'-phosphate oxidase: Fleli_3419.
- Thiamin monophosphate <=> Thiamine. Thiamin monophosphate + H2O <=> Thiamine + Orthophosphate (R02135, EC 3.1.3.100). Catalysed by ribosome biogenesis GTPase / thiamine phosphate phosphatase: Fleli_0248.
- UDP-N-acetyl-alpha-D-glucosamine <=> UDP-2-acetamido-2,6-dideoxy-beta-L-arabino-hexos-4-ulose. UDP-N-acetyl-alpha-D-glucosamine <=> UDP-2-acetamido-2,6-dideoxy-beta-L-arabino-hexos-4-ulose + H2O (R09697, EC 4.2.1.115). Catalysed by UDP-N-acetylglucosamine 4,6-dehydratase: Fleli_3541.
- 2-trans,6-trans-Farnesal <=> Farnesoic acid. 2-trans,6-trans-Farnesal + NAD+ + H2O <=> Farnesoic acid + NADH + H+ (R08146, EC 1.2.1.3). Catalysed by aldehyde dehydrogenase (NAD+): Fleli_0897.
- ADP-glucose <=> Amylose. ADP-glucose + Amylose <=> ADP + Amylose (R02421, EC 2.4.1.21). Catalysed by starch synthase: Fleli_0039.
- L-Threonine <=> 2-Oxobutanoate. L-Threonine <=> 2-Oxobutanoate + Ammonia (R00996, EC 4.3.1.19). Catalysed by threonine dehydratase: Fleli_1424.
- 7,8-Dihydroneopterin 3'-triphosphate <=> 6-Pyruvoyltetrahydropterin. 7,8-Dihydroneopterin 3'-triphosphate <=> 6-Pyruvoyltetrahydropterin + Triphosphate (R04286, EC 4.2.3.12). Catalysed by 6-pyruvoyltetrahydropterin/6-carboxytetrahydropterin synthase: Fleli_2867, Fleli_4042.
- Ammonia <=> L-Glutamine. ATP + L-Glutamate + Ammonia <=> ADP + Orthophosphate + L-Glutamine (R00253, EC 6.3.1.2). Catalysed by glutamine synthetase: Fleli_3454.
- N-Acetylornithine <=> L-Ornithine. N-Acetylornithine + H2O <=> Acetate + L-Ornithine (R00669, EC 3.5.1.16). Catalysed by acetylornithine deacetylase: Fleli_4068.
- Acetoacetate <=> (R)-3-Hydroxybutanoate. (R)-3-Hydroxybutanoate + NAD+ <=> Acetoacetate + NADH + H+ (R01361, EC 1.1.1.30). Catalysed by 3-hydroxybutyrate dehydrogenase: Fleli_3472.
- L-Serine <=> Pyruvate. L-Serine <=> Pyruvate + Ammonia (R00220, EC 4.3.1.17, 4.3.1.19). Catalysed by L-serine dehydratase: Fleli_2121, Fleli_3276; threonine dehydratase: Fleli_1424.
- 3-Aminopropanal <=> beta-Alanine. 3-Aminopropanal + NAD+ + H2O <=> beta-Alanine + NADH + H+ (R00904, EC 1.2.1.3). Catalysed by aldehyde dehydrogenase (NAD+): Fleli_0897.
- 8-Amino-7-(carboxyamino)nonanoate <=> Dethiobiotin. 8-Amino-7-(carboxyamino)nonanoate + ATP <=> Dethiobiotin + ADP + Orthophosphate (R12934, EC 6.3.3.3). Catalysed by dethiobiotin synthetase: Fleli_1938.
- L-Histidine <=> Hercynine. L-Histidine + 3 S-Adenosyl-L-methionine + H+ <=> Hercynine + 3 S-Adenosyl-L-homocysteine (R01169, EC 2.1.1.44). Catalysed by L-histidine Nalpha-methyltransferase: Fleli_1380.
- Decaprenol phosphate + UDP-N-acetyl-D-glucosamine <=> GlcNAc-pyrophosphoryldecaprenol. UDP-N-acetyl-D-glucosamine + Decaprenol phosphate <=> UMP + GlcNAc-pyrophosphoryldecaprenol (R12075, EC 2.7.8.35). Catalysed by UDP-GlcNAc:undecaprenyl-phosphate/decaprenyl-phosphate GlcNAc-1-phosphate transferase: Fleli_1782.
- 1D-myo-Inositol 3-phosphate <=> myo-Inositol. 1D-myo-Inositol 3-phosphate + H2O <=> myo-Inositol + Orthophosphate (R01187, EC 3.1.3.25). Catalysed by myo-inositol-1(or 4)-monophosphatase: Fleli_3646.
- N4-Acetylaminobutanal <=> 4-Acetamidobutanoate. N4-Acetylaminobutanal + NAD+ + H2O <=> 4-Acetamidobutanoate + NADH + H+ (R05050, EC 1.2.1.3). Catalysed by aldehyde dehydrogenase (NAD+): Fleli_0897.
- (S)-Malate <=> Pyruvate + CO2. (S)-Malate + NADP+ <=> Pyruvate + CO2 + NADPH + H+ (R00216, EC 1.1.1.40). Catalysed by malate dehydrogenase (oxaloacetate-decarboxylating)(NADP+): Fleli_1598.
- UDP-alpha-D-galactose <=> UDP-glucose. UDP-glucose <=> UDP-alpha-D-galactose (R00291, EC 5.1.3.2). Catalysed by UDP-glucose 4-epimerase: Fleli_1373.
- 2-Oxo-2,3-dihydrofuran-5-acetate <=> 3-Oxoadipate. 2-Oxo-2,3-dihydrofuran-5-acetate + H2O <=> 3-Oxoadipate (R02991, EC 3.1.1.24). Catalysed by 3-oxoadipate enol-lactonase: Fleli_2156.
- 1-Acyl-sn-glycerol 3-phosphate <=> Phosphatidate. Phosphatidate + CoA <=> 1-Acyl-sn-glycerol 3-phosphate + Acyl-CoA (R02241, EC 2.3.1.51). Catalysed by 1-acyl-sn-glycerol-3-phosphate acyltransferase: Fleli_1925, Fleli_4029, Fleli_4044.
- 2,5-Dioxopentanoate <=> 2-Oxoglutarate. 2,5-Dioxopentanoate + NADP+ + H2O <=> 2-Oxoglutarate + NADPH + H+ (R00264, EC 1.2.1.3). Catalysed by aldehyde dehydrogenase (NAD+): Fleli_0897.
- 1,6-Anhydro-N-acetyl-beta-muramate <=> N-Acetylmuramic acid 6-phosphate. ATP + 1,6-Anhydro-N-acetyl-beta-muramate + H2O <=> ADP + N-Acetylmuramic acid 6-phosphate (R12755, EC 2.7.1.170). Catalysed by anhydro-N-acetylmuramic acid kinase: Fleli_3104.
- Succinate semialdehyde <=> Succinate. Succinate semialdehyde + NAD+ + H2O <=> Succinate + NADH + H+ (R00713, EC 1.2.1.16). Catalysed by succinate-semialdehyde dehydrogenase / glutarate-semialdehyde dehydrogenase: Fleli_3031.
- Succinate semialdehyde <=> Succinate. Succinate semialdehyde + NADP+ + H2O <=> Succinate + NADPH + H+ (R00714, EC 1.2.1.16, 1.2.1.79). Catalysed by succinate-semialdehyde dehydrogenase / glutarate-semialdehyde dehydrogenase: Fleli_3031.
- alpha-D-Glucose 6-phosphate <=> D-Glucose 1-phosphate. D-Glucose 1-phosphate <=> alpha-D-Glucose 6-phosphate (R00959, EC 5.4.2.2). Catalysed by phosphoglucomutase: Fleli_1637.
- L-Ornithine <=> D-Ornithine (R00672, EC 5.1.1.12). Catalysed by ornithine racemase: Fleli_2251.
- L-Arogenate <=> L-Phenylalanine. L-Arogenate <=> L-Phenylalanine + H2O + CO2 (R00691, EC 4.2.1.51). Catalysed by prephenate dehydratase: Fleli_0303.
- L-Glutamate 5-semialdehyde <=> L-Glutamate. L-Glutamate 5-semialdehyde + NADP+ + H2O <=> L-Glutamate + NADPH + H+ (R13148, EC 1.2.1.88). Catalysed by 1-pyrroline-5-carboxylate dehydrogenase: Fleli_3547.
- D-Glucose 1-phosphate <=> D-Glucose 6-phosphate (R08639, EC 5.4.2.2). Catalysed by phosphoglucomutase: Fleli_1637.
- Hexadecanoic acid <=> Palmitoyl-CoA. ATP + Hexadecanoic acid + CoA <=> AMP + Palmitoyl-CoA + Diphosphate (R01280, EC 6.2.1.3). Catalysed by long-chain-fatty-acid---CoA ligase: Fleli_0447, Fleli_0919.
- Ubiquinone + NADH + H+ => Ubiquinol + NAD+. Ubiquinone + NADH + H+ + 4 H+ <=> Ubiquinol + NAD+ + 4 H+ (R11945, EC 7.1.1.2). Catalysed by NADH-quinone oxidoreductase subunit A: Fleli_1781; NADH-quinone oxidoreductase subunit B: Fleli_3979; NADH-quinone oxidoreductase subunit C: Fleli_3733; NADH-quinone oxidoreductase subunit D: Fleli_3881; NADH-quinone oxidoreductase subunit H: Fleli_2219; NADH-quinone oxidoreductase subunit K: Fleli_4092; NADH-quinone oxidoreductase subunit L: Fleli_1475; NADH-quinone oxidoreductase subunit M: Fleli_1808; NADH-quinone oxidoreductase subunit N: Fleli_0616.
- D-Ribose 5-phosphate <=> 5-Phospho-alpha-D-ribose 1-diphosphate. ATP + D-Ribose 5-phosphate <=> AMP + 5-Phospho-alpha-D-ribose 1-diphosphate (R01049, EC 2.7.6.1). Catalysed by ribose-phosphate pyrophosphokinase: Fleli_3019, Fleli_3803.
- 2-Oxoadipate <=> Glutaryl-CoA. 2-Oxoadipate + CoA + NAD+ <=> Glutaryl-CoA + CO2 + NADH + H+ (R01933, EC 1.2.1.-). Catalysed by dihydrolipoyl dehydrogenase: Fleli_1910, Fleli_3779; 2-oxoglutarate dehydrogenase E2 component (dihydrolipoamide succinyltransferase): Fleli_0218, Fleli_1168.
- Malonyl-[acyl-carrier protein] + Hexadecanoyl-[acp] <=> 3-Oxostearoyl-[acp]. Hexadecanoyl-[acp] + Malonyl-[acyl-carrier protein] <=> 3-Oxostearoyl-[acp] + Acyl-carrier protein + CO2 (R07762, EC 2.3.1.179). Catalysed by 3-oxoacyl-[acyl-carrier-protein] synthase II: Fleli_1516.
- 3-Oxostearoyl-[acp] <=> (3R)-3-Hydroxyoctadecanoyl-[acyl-carrier protein]. 3-Oxostearoyl-[acp] + NADPH + H+ <=> (3R)-3-Hydroxyoctadecanoyl-[acyl-carrier protein] + NADP+ (R07763, EC 1.1.1.100). Catalysed by 3-oxoacyl-[acyl-carrier protein] reductase: Fleli_0390, Fleli_1814, Fleli_3714, Fleli_3958.

The pathway described above: Metabolic pathways - Bernardetia litoralis
KEGG pathway fli01100
